GCF_964251295.1 (pascalaldo/bigg_models_data): Folate Metabolism
Organism: an organism or community that the file does not name
6 reactions and 5 genes.
The model file names no subsystems; reactions are grouped by the subsystem or pathway that their identifiers have in BiGG, VMH, KEGG or MetaCyc, so a group may be only a fragment of its pathway.

1. Folate reductase, EC 1.5.1.3
   Folate + NADPH + H+ => 7,8-Dihydrofolate + NADP+  (cytosol)
   Genes: CLOINNGCF_964251295_14625

2. Formate-tetrahydrofolate ligase, EC 6.3.4.3
   ATP + Formate + 5,6,7,8-Tetrahydrofolate => 10-Formyltetrahydrofolate + ADP + Phosphate  (cytosol)
   Genes: CLOINNGCF_964251295_00230 or CLOINNGCF_964251295_12210

3. Methenyltetrahydrofolate cyclohydrolase, EC 1.5.1.15, 3.5.4.9
   H2O + 5,10-Methenyltetrahydrofolate <=> 10-Formyltetrahydrofolate + H+  (cytosol)
   Genes: CLOINNGCF_964251295_00230 or CLOINNGCF_964251295_12210

4. Glycolaldehyde dehydrogenase, EC 1.2.1.21
   Glycolaldehyde + H2O + NAD+ => Glycolate + 2 H+ + NADH  (cytosol)
   Genes: CLOINNGCF_964251295_16480

5. Methylenetetrahydrofolate dehydrogenase (NADP), EC 1.5.1.5
   5,10-Methylenetetrahydrofolate + NADP+ <=> 5,10-Methenyltetrahydrofolate + NADPH  (cytosol)
   Genes: CLOINNGCF_964251295_12210

6. 5 10 methylenetetrahydrofolatereductase  NADPH, EC 1.5.1.20
   2 H+ + 5,10-Methylenetetrahydrofolate + NADPH => 5-Methyltetrahydrofolate + NADP+  (cytosol)
   Genes: CLOINNGCF_964251295_07825

Genes: CLOINNGCF_964251295_14625, CLOINNGCF_964251295_00230, CLOINNGCF_964251295_12210, CLOINNGCF_964251295_16480, CLOINNGCF_964251295_07825